iSyn706 (extrevaro/CYANICA): Cofactor
Organism: an organism or community that the file does not name
3 reactions.

- H+ + Nicotinamide adenine dinucleotide phosphate - reduced + Ubiquinone-8 → Nicotinamide adenine dinucleotide phosphate + Ubiquinol-8 in the cytoplasm. NADPH:quinone oxidoreductase, no gene assigned.
- Glycerol 3-phosphate + Ubiquinone-8 ⇌ Dihydroxyacetone phosphate + Ubiquinol-8 in the cytoplasm. sn-glycerol 3-phosphate:ubiquinone oxidoreductase, no gene assigned.
- H+ + Nicotinamide adenine dinucleotide phosphate - reduced + Flavin adenine dinucleotide oxidized → Nicotinamide adenine dinucleotide phosphate + Flavin adenine dinucleotide reduced in the cytoplasm. FADH2:NADP+ oxidoreductase, no gene assigned.